# Cardiolipin Biosynthesis CL(16:1(9Z)/18:1(11Z)/18:3(9Z,12Z,15Z)/22:1(13Z)) (SMP0098901, PW099924)

Organism: Drosophila melanogaster
Category: Metabolite Pathway / Metabolic

## Description
Cardiolipin (CL) is an important component of the inner mitochondrial membrane where it constitutes about 20% of the total lipid composition. It is essential for the optimal function of numerous enzymes that are involved in mitochondrial energy metabolism (Wikipedia). Cardiolipin biosynthesis occurs mainly in the mitochondria, but there also exists an alternative synthesis route for CDP-diacylglycerol that takes place in the endoplasmic reticulum. This second route may supplement this pathway. All membrane-localized enzymes are coloured dark green in the image. First, dihydroxyacetone phosphate (or glycerone phosphate) from glycolysis is used by the cytosolic enzyme glycerol-3-phosphate dehydrogenase [NAD(+)] to synthesize sn-glycerol 3-phosphate. Second, the mitochondrial outer membrane enzyme glycerol-3-phosphate acyltransferase esterifies an acyl-group to the sn-1 position of sn-glycerol 3-phosphate to form 1-acyl-sn-glycerol 3-phosphate (lysophosphatidic acid or LPA). Third, the enzyme 1-acyl-sn-glycerol-3-phosphate acyltransferase converts LPA into phosphatidic acid (PA or 1,2-diacyl-sn-glycerol 3-phosphate) by esterifying an acyl-group to the sn-2 position of the glycerol backbone. PA is then transferred to the inner mitochondrial membrane to continue cardiolipin synthesis. Fourth, magnesium-dependent phosphatidate cytidylyltransferase catalyzes the conversion of PA into CDP-diacylglycerol. Fifth, CDP-diacylglycerol--glycerol-3-phosphate 3-phosphatidyltransferase synthesizes phosphatidylglycerophosphate (PGP). Sixth, phosphatidylglycerophosphatase and protein-tyrosine phosphatase dephosphorylates PGP to form phosphatidylglycerol (PG). Last, cardiolipin synthase catalyzes the synthesis of cardiolipin by transferring a phosphatidyl group from a second CDP-diacylglycerol to PG. It requires a divalent metal cation cofactor.

## Reactions
1. NADH + Dihydroxyacetone phosphate + Hydrogen Ion => NAD + Glycerol 3-phosphate; catalyst: Glycerol-3-phosphate dehydrogenase [NAD(+)], cytoplasmic (Gpdh)
2. Palmitoleyl-CoA + Glycerol 3-phosphate => Coenzyme A + LPA(16:1(9Z)/0:0); catalyst: BcDNA.GH07066 (mino)
3. LPA(16:1(9Z)/0:0) + cis-Vaccenoyl-CoA => Coenzyme A + PA(16:1(9Z)/18:1(11Z)); catalyst: 1-acyl-sn-glycerol-3-phosphate acyltransferase (Agpat1)
4. Transport: PA(16:1(9Z)/18:1(11Z)) [Mitochondrial Outer Membrane] => PA(16:1(9Z)/18:1(11Z)) [Mitochondrial Inner Membrane]
5. PA(16:1(9Z)/18:1(11Z)) + Cytidine triphosphate => CDP-DG(16:1(9Z)/18:1(11Z)) + Pyrophosphate; catalyst: Phosphatidate cytidylyltransferase (CdsA-RA); EC 2.7.7.41
6. CDP-DG(16:1(9Z)/18:1(11Z)) + Glycerol 3-phosphate => Cytidine monophosphate + PGP(16:1(9Z)/18:1(11Z)); catalyst: CDP-diacylglycerol--glycerol-3-phosphate 3-phosphatidyltransferase (PL D); EC 2.7.8.5
7. Water + PGP(16:1(9Z)/18:1(11Z)) => PG(16:1(9Z)/18:1(11Z)) + Phosphate; catalyst: Phosphatidylglycerophosphatase and protein-tyrosine phosphatase 1 (PTPMT1)
8. CDP-DG(18:3(9Z,12Z,15Z)/22:1(13Z)) + PG(16:1(9Z)/18:1(11Z)) => Cytidine monophosphate + CL(16:1(9Z)/18:1(11Z)/18:3(9Z,12Z,15Z)/22:1(13Z)); catalyst: Probable cardiolipin synthase (CMP-forming) (CLS)

## Linked pathways
Glycolysis via Dihydroxyacetone phosphate

## Proteins
Phosphatidate cytidylyltransferase (CdsA-RA, B6IDT4); BcDNA.GH07066 (mino, Q9Y137); 1-acyl-sn-glycerol-3-phosphate acyltransferase (Agpat1, Q9VYJ4); Glycerol-3-phosphate dehydrogenase [NAD(+)], cytoplasmic (Gpdh, Q9VML0); CDP-diacylglycerol--glycerol-3-phosphate 3-phosphatidyltransferase (PL D, Q9VE36); Phosphatidylglycerophosphatase and protein-tyrosine phosphatase 1 (PTPMT1, Q9VCI6); Probable cardiolipin synthase (CMP-forming) (CLS, Q9VBN4)

## Metabolites
CDP-DG(16:1(9Z)/18:1(11Z)); CDP-DG(18:3(9Z,12Z,15Z)/22:1(13Z)); CL(16:1(9Z)/18:1(11Z)/18:3(9Z,12Z,15Z)/22:1(13Z)); Coenzyme A; Cytidine monophosphate; Cytidine triphosphate; Dihydroxyacetone phosphate; Glycerol 3-phosphate; Hydrogen Ion; LPA(16:1(9Z)/0:0); NAD; NADH; PA(16:1(9Z)/18:1(11Z)); PG(16:1(9Z)/18:1(11Z)); PGP(16:1(9Z)/18:1(11Z)); Palmitoleyl-CoA; Phosphate; Pyrophosphate; Water; cis-Vaccenoyl-CoA

## References
PMID 21676256, PMID 22409430, PMID 21985965, PMID 10731132, PMID 12537568, PMID 12537572